One subsystem of SRR9274780.asm1 (Gibbons-Lab/2021_microbiome_course_data), a genome-scale metabolic model of an organism or community that the file does not name: 9 reactions and 6 genes.
The model file names no subsystems; reactions are grouped by the subsystem or pathway that their identifiers have in BiGG, VMH, KEGG or MetaCyc, so a group may be only a fragment of its pathway.

1. Aldehyde dehydrogenase  propanal  NAD
   H2O + NAD+ + Propanal → 2 H+ + NADH + Propionate (n-C3:0)  (cytosol)
   Genes: k141_29_115
   MetaNetX MNXR95751

2. Aldehyde dehydrogenase  aminoacetaldehyde  NAD
   Aminoacetaldehyde C2H5NO + H2O + NAD+ → Glycine + 2 H+ + NADH  (cytosol)
   Genes: k141_29_115
   MetaNetX MNXR95752

3. Aldehyde dehydrogenase  hexanal  NAD, EC 1.2.1.3, 1.2.1.36, 1.2.1.48, 1.2.1.5
   H2O + Hexanal + NAD+ → 2 H+ + Hexanoate (n-C6:0) + NADH  (cytosol)
   Genes: k141_29_115
   MetaNetX MNXR95758

4. Galactarate dehydratase, EC 4.2.1.42
   D Galactarate → 5 Dehydro 4 deoxy D glucarate + H2O  (cytosol)
   Genes: k141_49_100
   Rhea 16005, 16006; KEGG R05608; MetaNetX MNXR99955

5. 5 dehydro 4 deoxyglucarate dehydratase
   5 Dehydro 4 deoxy D glucarate + H+ → 2 5 Dioxopentanoate + CO2 + H2O  (cytosol)
   MetaNetX MNXR97069

6. Inositol catabolic reactions  lumped
   2-Inosose + ATP → ADP + Dihydroxyacetone phosphate + 2 H+ + Malonate semialdehyde  (cytosol)
   Genes: k141_77_55
   MetaNetX MNXR100843

7. Alpha N arabinofuranosidase
   Alpha L Arabinan + 3 H2O → 3 L-Arabinose  (extracellular space)
   Genes: k141_31_66
   MetaNetX MNXR100955

8. B phosphoglucomutase, EC 5.4.2.6
   Beta D glucose 6 phosphate ⇌ Beta D Glucose 1 phosphate  (cytosol)
   Genes: k141_31_12
   Rhea 20113, 20114; KEGG R02728; MetaNetX MNXR102549

9. Succinate dehydrogenase
   FADH2 [cytosol] + 2 H+ [extracellular space] + Menaquinone 7 [cytosol] → FAD [cytosol] + 2 H+ [cytosol] + Menaquinol 7 [cytosol]
   Genes: k141_39_57
   MetaNetX MNXR104631

Subsystem: Carbohydrates and related molecules